Transport of unknown mechanism in an organism or community that the file does not name
Subsystem of SRR9220773.asm1 (Gibbons-Lab/2021_microbiome_course_data), a genome-scale metabolic model of an organism or community that the file does not name. It holds 5 reactions.
The model file names no subsystems; reactions are grouped by the subsystem or pathway that their identifiers have in BiGG, VMH, KEGG or MetaCyc, so a group may be only a fragment of its pathway.

- Acetamide [extracellular space] → Acetamide [cytosol]. Acetamide transport, extracellular, no gene assigned.
- Biotin [cytosol] ⇌ Biotin [extracellular space]. Release of biotin across the basolatral membrane, no gene assigned.
- Isobutanol [cytosol] → Isobutanol [extracellular space]. IBTOLt, no gene assigned.
- (R)-Pantothenate [extracellular space] ⇌ (R)-Pantothenate [cytosol]. Transport of (R)-Pantothenate, no gene assigned.
- Thiamin [extracellular space] ⇌ Thiamin [cytosol]. Thiamine transprot (passive - red blood cell), no gene assigned.